AGORA2 Enterobacter nov ERR2221354: Glycerophospholipid metabolism (part 1 of 2)
Organism: Enterobacter nov ERR2221354
191 reactions and 27 genes.

1. 14-methyl-hexa-decanoyl-ACP[acyl-carrier-protein] transferase, EC 2.3.1.180
   14-methyl-hexa-decanoyl-ACP + CoA <-> acyl carrier protein + fa12coa,Anteiso-C17:0 CoA Anteisoheptadecanoyl-CoA  (cytosol)
   Genes: ERR2221354.contigs.RAST.CDS.1150 or ERR2221354.contigs.RAST.CDS.610

2. 2-methylbutanoyl-CoA[acyl-carrier-protein] transferase, EC 2.3.1.180
   2-methylbutanoyl-CoA(4-) + acyl carrier protein <-> 2-methylbutanoyl-ACP,2-methylbutyryl-ACP + CoA  (cytosol)
   Genes: ERR2221354.contigs.RAST.CDS.1150 or ERR2221354.contigs.RAST.CDS.610

3. 12-methyl-tetra-decanoyl-ACP[acyl-carrier-protein] transferase, EC 2.3.1.180
   12-methyl-tetra-decanoyl-ACP + CoA <-> acyl carrier protein + fa4coa,Anteiso-C15:0 CoA Anteisopentadecanoyl-CoA  (cytosol)
   Genes: ERR2221354.contigs.RAST.CDS.610 or ERR2221354.contigs.RAST.CDS.1150

4. 2-methylpropionyl-CoA[acyl-carrier-protein] transferase, EC 2.3.1.180
   acyl carrier protein + isobutyryl-CoA(4-) <-> 2-methylpropionyl-ACP,isobutyryl-ACP + CoA  (cytosol)
   Genes: ERR2221354.contigs.RAST.CDS.1150 or ERR2221354.contigs.RAST.CDS.610

5. 14-methyl-pentadecanoyl-ACP[acyl-carrier-protein] transferase, EC 2.3.1.180
   14-methyl-pentadecanoyl-ACP + CoA <-> acyl carrier protein + fa6coa,Iso-C16:0 CoA Isohexadecanoyl-CoA  (cytosol)
   Genes: ERR2221354.contigs.RAST.CDS.610 or ERR2221354.contigs.RAST.CDS.1150

6. 15-methyl-hexa-decanoyl-ACP[acyl-carrier-protein] transferase, EC 2.3.1.180
   15-methyl-hexa-decanoyl-ACP + CoA <-> acyl carrier protein + fa11coa, Iso-C17:0 CoA Isoheptadecanoyl-CoA  (cytosol)
   Genes: ERR2221354.contigs.RAST.CDS.1150 or ERR2221354.contigs.RAST.CDS.610

7. 13-methyl-tetra-decanoyl-ACP[acyl-carrier-protein] transferase, EC 2.3.1.180
   13-methyl-tetra-decanoyl-ACP + CoA <-> acyl carrier protein + fa3coa,Iso-C15:0 CoA Isopentadecanoyl-CoA  (cytosol)
   Genes: ERR2221354.contigs.RAST.CDS.1150 or ERR2221354.contigs.RAST.CDS.610

8. 12-methyl-tridecanoyl-ACP[acyl-carrier-protein] transferase, EC 2.3.1.180
   12-methyl-tridecanoyl-ACP + CoA <-> acyl carrier protein + fa1coa,Iso-C14:0 CoA Isotetradecanoyl-CoA  (cytosol)
   Genes: ERR2221354.contigs.RAST.CDS.610 or ERR2221354.contigs.RAST.CDS.1150

9. 3-methylbutanoyl-CoA[acyl-carrier-protein] transferase, EC 2.3.1.180
   acyl carrier protein + Isovaleryl-CoA <-> 3-methylbutanoyl-ACP,isovaleryl-ACP + CoA  (cytosol)
   Genes: ERR2221354.contigs.RAST.CDS.1150 or ERR2221354.contigs.RAST.CDS.610

10. hexadecanoyl-ACP[acyl-carrier-protein] transferase, EC 2.3.1.180
   CoA + Palmitoyl-ACP (n-C16:0ACP) <-> acyl carrier protein + Palmitoyl-CoA (n-C16:0CoA)  (cytosol)
   Genes: ERR2221354.contigs.RAST.CDS.610 or ERR2221354.contigs.RAST.CDS.1150

11. stearyl-ACP[acyl-carrier-protein] transferase, EC 2.3.1.180
   CoA + Octadecanoyl-ACP (n-C18:0ACP) <-> acyl carrier protein + Stearoyl-CoA (n-C18:0CoA)  (cytosol)
   Genes: ERR2221354.contigs.RAST.CDS.610 or ERR2221354.contigs.RAST.CDS.1150

12. tetradecanoyl-ACP[acyl-carrier-protein] transferase, EC 2.3.1.180
   CoA + Myristoyl-ACP (n-C14:0ACP) <-> acyl carrier protein + Tetradecanoyl-CoA (n-C14:0CoA)  (cytosol)
   Genes: ERR2221354.contigs.RAST.CDS.1150 or ERR2221354.contigs.RAST.CDS.610

13. myristoyl-1-acylglycerol-3-phosphate O-acyltransferase, EC 2.3.1.51
   1-tetradecanoyl-sn-glycerol 3-phosphate + Tetradecanoyl-CoA (n-C14:0CoA) -> CoA + 1,2-ditetradecanoyl-sn-glycerol 3-phosphate  (cytosol)
   Genes: ERR2221354.contigs.RAST.CDS.432

14. CDP-diacylglycerol synthetase (n-C14:0), EC 2.7.7.41
   CTP + H+ + 1,2-ditetradecanoyl-sn-glycerol 3-phosphate -> CDP-1,2-ditetradecanoylglycerol + Diphosphate  (cytosol)
   Genes: ERR2221354.contigs.RAST.CDS.779

15. CDP-Diacylglycerol pyrophostatase (n-C14:0), EC 3.6.1.26
   CDP-1,2-ditetradecanoylglycerol + H2O -> CMP + 2 H+ + 1,2-ditetradecanoyl-sn-glycerol 3-phosphate  (cytosol)
   Genes: ERR2221354.contigs.RAST.CDS.3198

16. Phosphatidylglycerol synthase (n-C14:0), EC 2.7.8.5
   CDP-1,2-ditetradecanoylglycerol + Glycerol 3-phosphate -> CMP + H+ + Phosphatidylglycerophosphate (ditetradecanoyl, n-C14:0)  (cytosol)
   Genes: ERR2221354.contigs.RAST.CDS.3929

17. phosphatidylglycerol phosphate phosphatase (n-C14:0), EC 3.1.3.27
   H2O + Phosphatidylglycerophosphate (ditetradecanoyl, n-C14:0) -> Phosphatidylglycerol (ditetradecanoyl, n-C14:0) + phosphate  (cytosol)
   Genes: ERR2221354.contigs.RAST.CDS.2980 or ERR2221354.contigs.RAST.CDS.2509

18. myristoyl-cardiolipin synthase, EC 2.7.8.-
   2 Phosphatidylglycerol (ditetradecanoyl, n-C14:0) <-> cardiolipin (tetratetradecanoyl, n-C14:0) + Glycerol  (cytosol)
   Genes: ERR2221354.contigs.RAST.CDS.1694

19. palmitoyl-cardiolipin synthase, EC 2.7.8.-
   2 Phosphatidylglycerol (dihexadecanoyl, n-C16:0) <-> cardiolipin (tetrahexadecanoyl, n-C16:0) + Glycerol  (cytosol)
   Genes: ERR2221354.contigs.RAST.CDS.1694

20. stearoyl-cardiolipin synthase, EC 2.7.8.-
   2 Phosphatidylglycerol (dioctadecanoyl, n-C18:0) <-> cardiolipin (tetraoctadecanoyl, n-C18:0) + Glycerol  (cytosol)
   Genes: ERR2221354.contigs.RAST.CDS.1694

21. anteisopentadecanoyl-cardiolipin synthase, EC 2.7.8.-
   2 Phosphatidylglycerol (12-methyl-tetradecanoyl, anteiso-C15) <-> cardiolipin (12-methyl-tetradecanoyl, anteiso-C15) + Glycerol  (cytosol)
   Genes: ERR2221354.contigs.RAST.CDS.1694

22. anteisoheptadecanoyl-cardiolipin synthase, EC 2.7.8.-
   2 Phosphatidylglycerol (14-methyl-hexadecanoyl, anteiso-C17) <-> cardiolipin (14-methyl-hexadecanoyl, anteiso-C17) + Glycerol  (cytosol)
   Genes: ERR2221354.contigs.RAST.CDS.1694

23. isotetradecanoyl-cardiolipin synthase, EC 2.7.8.-
   2 Phosphatidylglycerol (12-methyltridecanoyl, iso-C14) <-> cardiolipin (12-methyl-tridecanoyl, iso-C14) + Glycerol  (cytosol)
   Genes: ERR2221354.contigs.RAST.CDS.1694

24. isopentadecanoyl-cardiolipin synthase, EC 2.7.8.-
   2 Phosphatidylglycerol (13-methyltetradecanoyl, iso-C15) <-> cardiolipin (13-methyl-tetradecanoyl, iso-C15) + Glycerol  (cytosol)
   Genes: ERR2221354.contigs.RAST.CDS.1694

25. isohexadecanoyl-cardiolipin synthase, EC 2.7.8.-
   2 Phosphatidylglycerol (14-methylpentadecanoyl, iso-C16) <-> cardiolipin (14-methyl-pentadecanoyl, iso-C16) + Glycerol  (cytosol)
   Genes: ERR2221354.contigs.RAST.CDS.1694

26. isoheptadecanoyl-cardiolipin synthase, EC 2.7.8.-
   2 Phosphatidylglycerol (15-methyl-hexadecanoyl, iso-C17) <-> cardiolipin (15-methyl-hexadecanoyl, iso-C17) + Glycerol  (cytosol)
   Genes: ERR2221354.contigs.RAST.CDS.1694

27. Glycerol dehydrogenase, EC 1.1.1.6
   Glycerol + NAD+ -> glycerone + H+ + NADH  (cytosol)
   Genes: ERR2221354.contigs.RAST.CDS.1291 or ERR2221354.contigs.RAST.CDS.2768

28. dihydroxyacetone kinase, EC 2.7.1.29
   ATP + glycerone -> ADP + Dihydroxyacetone phosphate + H+  (cytosol)
   Genes: ERR2221354.contigs.RAST.CDS.2762

29. Alkaline Phosphatase, EC 3.1.3.1
   Dihydroxyacetone phosphate + H2O -> glycerone + phosphate  (cytosol)
   Genes: ERR2221354.contigs.RAST.CDS.2930

30. Glycerol-3-Phosphate Dehydrogenase (NAD), EC 1.1.1.94
   Glycerol 3-phosphate + NAD+ <-> Dihydroxyacetone phosphate + H+ + NADH  (cytosol)
   Genes: ERR2221354.contigs.RAST.CDS.3151

31. Glycerol Kinase, EC 2.7.1.30
   ATP + Glycerol -> ADP + Glycerol 3-phosphate + H+  (cytosol)
   Genes: ERR2221354.contigs.RAST.CDS.3202

32. glycerol-3-phosphate acyltransferase (C12:0), EC 2.3.1.15
   Dodecanoyl-ACP (n-C12:0ACP) + Glycerol 3-phosphate -> 1-acyl-sn-glycerol 3-phosphate(2-) + acyl carrier protein  (cytosol)
   Genes: ERR2221354.contigs.RAST.CDS.230 or (ERR2221354.contigs.RAST.CDS.470 and ERR2221354.contigs.RAST.CDS.1152)

33. 1-tetradecanoyl-sn-glycerol 3-phosphate O-acyltransferase (n-C12:0), EC 2.3.1.51
   1-acyl-sn-glycerol 3-phosphate(2-) + Dodecanoyl-ACP (n-C12:0ACP) -> acyl carrier protein + 1,2-didodecanoyl-sn-glycerol 3-phosphate  (cytosol)
   Genes: ERR2221354.contigs.RAST.CDS.432

34. CDP-diacylglycerol synthetase (n-C12:0), EC 2.7.7.41
   CTP + H+ + 1,2-didodecanoyl-sn-glycerol 3-phosphate -> CDP-1,2-didodecanoylglycerol + Diphosphate  (cytosol)
   Genes: ERR2221354.contigs.RAST.CDS.779

35. CDP-Diacylglycerol pyrophostatase (n-C12:0), EC 3.6.1.26
   CDP-1,2-didodecanoylglycerol + H2O -> CMP + 2 H+ + 1,2-didodecanoyl-sn-glycerol 3-phosphate  (cytosol)
   Genes: ERR2221354.contigs.RAST.CDS.3198

36. Phosphatidylglycerol synthase (n-C12:0), EC 2.7.8.5
   CDP-1,2-didodecanoylglycerol + Glycerol 3-phosphate -> CMP + H+ + Phosphatidylglycerophosphate (didodecanoyl, n-C12:0)  (cytosol)
   Genes: ERR2221354.contigs.RAST.CDS.3929

37. phosphatidylglycerol phosphate phosphatase (n-C14:0), EC 3.1.3.27
   H2O + Phosphatidylglycerophosphate (didodecanoyl, n-C12:0) -> Phosphatidylglycerol (didodecanoyl, n-C12:0) + phosphate  (cytosol)
   Genes: ERR2221354.contigs.RAST.CDS.2980 or ERR2221354.contigs.RAST.CDS.2509

38. Phosphatidylserine syntase (n-C12:0), EC 2.7.8.8
   CDP-1,2-didodecanoylglycerol + L-serine -> CMP + H+ + phosphatidylserine (didodecanoyl, n-C12:0)  (cytosol)
   Genes: ERR2221354.contigs.RAST.CDS.3383

39. Phosphatidylserine decarboxylase (n-C12:0), EC 4.1.1.65
   H+ + phosphatidylserine (didodecanoyl, n-C12:0) -> CO2 + phosphatidylethanolamine (didodecanoyl, n-C12:0)  (cytosol)
   Genes: ERR2221354.contigs.RAST.CDS.2051

40. Lysophospholipase L1 (2-acylglycerophosphotidate, n-C12:0), EC 3.1.1.5
   1-acyl-sn-glycerol 3-phosphate(2-) + H2O -> laurate + Glycerol 3-phosphate + H+  (cytosol)
   Genes: ERR2221354.contigs.RAST.CDS.729

41. glycerol-3-phosphate acyltransferase (C14:0), EC 2.3.1.15
   Glycerol 3-phosphate + Myristoyl-ACP (n-C14:0ACP) -> 1-tetradecanoyl-sn-glycerol 3-phosphate + acyl carrier protein  (cytosol)
   Genes: ERR2221354.contigs.RAST.CDS.230 or (ERR2221354.contigs.RAST.CDS.1152 and ERR2221354.contigs.RAST.CDS.470)

42. 1-tetradecanoyl-sn-glycerol 3-phosphate O-acyltransferase (n-C14:0), EC 2.3.1.51
   1-tetradecanoyl-sn-glycerol 3-phosphate + Myristoyl-ACP (n-C14:0ACP) -> acyl carrier protein + 1,2-ditetradecanoyl-sn-glycerol 3-phosphate  (cytosol)
   Genes: ERR2221354.contigs.RAST.CDS.432

43. Lysophospholipase L1 (2-acylglycerophosphotidate, n-C14:0), EC 3.1.1.5
   1-tetradecanoyl-sn-glycerol 3-phosphate + H2O -> Glycerol 3-phosphate + H+ + tetradecanoate (n-C14:0)  (cytosol)
   Genes: ERR2221354.contigs.RAST.CDS.729

44. glycerol-3-phosphate acyltransferase (C14:1), EC 2.3.1.15
   Glycerol 3-phosphate + cis-tetradec-7-enoyl-[acyl-carrier protein] (n-C14:1) -> 1-tetradec-7-enoyl-sn-glycerol 3-phosphate + acyl carrier protein  (cytosol)
   Genes: ERR2221354.contigs.RAST.CDS.230 or (ERR2221354.contigs.RAST.CDS.1152 and ERR2221354.contigs.RAST.CDS.470)

45. 1-tetradec-7-enoyl-sn-glycerol 3-phosphate O-acyltransferase (n-C14:1), EC 2.3.1.51
   1-tetradec-7-enoyl-sn-glycerol 3-phosphate + cis-tetradec-7-enoyl-[acyl-carrier protein] (n-C14:1) -> acyl carrier protein + 1,2-ditetradec-7-enoyl-sn-glycerol 3-phosphate  (cytosol)
   Genes: ERR2221354.contigs.RAST.CDS.432

46. CDP-diacylglycerol synthetase (n-C14:1), EC 2.7.7.41
   CTP + H+ + 1,2-ditetradec-7-enoyl-sn-glycerol 3-phosphate -> CDP-1,2-ditetradec-7-enoylglycerol + Diphosphate  (cytosol)
   Genes: ERR2221354.contigs.RAST.CDS.779

47. CDP-Diacylglycerol pyrophostatase (n-C14:1), EC 3.6.1.26
   CDP-1,2-ditetradec-7-enoylglycerol + H2O -> CMP + 2 H+ + 1,2-ditetradec-7-enoyl-sn-glycerol 3-phosphate  (cytosol)
   Genes: ERR2221354.contigs.RAST.CDS.3198

48. Phosphatidylglycerol synthase (n-C14:1), EC 2.7.8.5
   CDP-1,2-ditetradec-7-enoylglycerol + Glycerol 3-phosphate -> CMP + H+ + Phosphatidylglycerophosphate (ditetradec-7-enoyl, n-C14:1)  (cytosol)
   Genes: ERR2221354.contigs.RAST.CDS.3929

49. phosphatidylglycerol phosphate phosphatase (n-C14:1), EC 3.1.3.27
   H2O + Phosphatidylglycerophosphate (ditetradec-7-enoyl, n-C14:1) -> Phosphatidylglycerol (ditetradec-7-enoyl, n-C14:1) + phosphate  (cytosol)
   Genes: ERR2221354.contigs.RAST.CDS.2980 or ERR2221354.contigs.RAST.CDS.2509

50. Phosphatidylserine syntase (n-C14:1), EC 2.7.8.8
   CDP-1,2-ditetradec-7-enoylglycerol + L-serine -> CMP + H+ + phosphatidylserine (ditetradec-7-enoyl, n-C14:1)  (cytosol)
   Genes: ERR2221354.contigs.RAST.CDS.3383

51. Phosphatidylserine decarboxylase (n-C14:1), EC 4.1.1.65
   H+ + phosphatidylserine (ditetradec-7-enoyl, n-C14:1) -> CO2 + phosphatidylethanolamine (ditetradec-7-enoyl, n-C14:1)  (cytosol)
   Genes: ERR2221354.contigs.RAST.CDS.2051

52. Lysophospholipase L1 (2-acylglycerophosphotidate, n-C14:1), EC 3.1.1.5
   1-tetradec-7-enoyl-sn-glycerol 3-phosphate + H2O -> Glycerol 3-phosphate + H+ + tetradecenoate (n-C14:1)  (cytosol)
   Genes: ERR2221354.contigs.RAST.CDS.729

53. glycerol-3-phosphate acyltransferase (C16:0), EC 2.3.1.15
   Glycerol 3-phosphate + Palmitoyl-ACP (n-C16:0ACP) -> 1-hexadecanoyl-sn-glycerol 3-phosphate + acyl carrier protein  (cytosol)
   Genes: ERR2221354.contigs.RAST.CDS.230 or (ERR2221354.contigs.RAST.CDS.470 and ERR2221354.contigs.RAST.CDS.1152)

54. palmitoyl-1-acylglycerol-3-phosphate O-acyltransferase, EC 2.3.1.51
   1-hexadecanoyl-sn-glycerol 3-phosphate + Palmitoyl-CoA (n-C16:0CoA) -> CoA + 1,2-dihexadecanoyl-sn-glycerol 3-phosphate  (cytosol)
   Genes: ERR2221354.contigs.RAST.CDS.432

55. CDP-diacylglycerol synthetase (n-C16:0), EC 2.7.7.41
   CTP + H+ + 1,2-dihexadecanoyl-sn-glycerol 3-phosphate -> CDP-1,2-dihexadecanoylglycerol + Diphosphate  (cytosol)
   Genes: ERR2221354.contigs.RAST.CDS.779

56. CDP-Diacylglycerol pyrophostatase (n-C16:0), EC 3.6.1.26
   CDP-1,2-dihexadecanoylglycerol + H2O -> CMP + 2 H+ + 1,2-dihexadecanoyl-sn-glycerol 3-phosphate  (cytosol)
   Genes: ERR2221354.contigs.RAST.CDS.3198

57. Phosphatidylglycerol synthase (n-C16:0), EC 2.7.8.5
   CDP-1,2-dihexadecanoylglycerol + Glycerol 3-phosphate -> CMP + H+ + Phosphatidylglycerophosphate (dihexadecanoyl, n-C16:0)  (cytosol)
   Genes: ERR2221354.contigs.RAST.CDS.3929

58. phosphatidylglycerol phosphate phosphatase (n-C16:0), EC 3.1.3.27
   H2O + Phosphatidylglycerophosphate (dihexadecanoyl, n-C16:0) -> Phosphatidylglycerol (dihexadecanoyl, n-C16:0) + phosphate  (cytosol)
   Genes: ERR2221354.contigs.RAST.CDS.2980 or ERR2221354.contigs.RAST.CDS.2509

59. Phosphatidylserine syntase (n-C16:0), EC 2.7.8.8
   CDP-1,2-dihexadecanoylglycerol + L-serine -> CMP + H+ + phosphatidylserine (dihexadecanoyl, n-C16:0)  (cytosol)
   Genes: ERR2221354.contigs.RAST.CDS.3383

60. Phosphatidylserine decarboxylase (n-C16:0), EC 4.1.1.65
   H+ + phosphatidylserine (dihexadecanoyl, n-C16:0) -> CO2 + phosphatidylethanolamine (dihexadecanoyl, n-C16:0)  (cytosol)
   Genes: ERR2221354.contigs.RAST.CDS.2051

61. 1-hexadecanoyl-sn-glycerol 3-phosphate O-acyltransferase (n-C16:0), EC 2.3.1.51
   1-hexadecanoyl-sn-glycerol 3-phosphate + Palmitoyl-ACP (n-C16:0ACP) -> acyl carrier protein + 1,2-dihexadecanoyl-sn-glycerol 3-phosphate  (cytosol)
   Genes: ERR2221354.contigs.RAST.CDS.432

62. Lysophospholipase L1 (2-acylglycerophosphotidate, n-C16:0), EC 3.1.1.5
   1-hexadecanoyl-sn-glycerol 3-phosphate + H2O -> Glycerol 3-phosphate + H+ + Hexadecanoate (n-C16:0)  (cytosol)
   Genes: ERR2221354.contigs.RAST.CDS.729

63. glycerol-3-phosphate acyltransferase (C16:1), EC 2.3.1.15
   Glycerol 3-phosphate + cis-hexadec-9-enoyl-[acyl-carrier protein] (n-C16:1) -> 1-hexadec-9-enoyl-sn-glycerol 3-phosphate + acyl carrier protein  (cytosol)
   Genes: ERR2221354.contigs.RAST.CDS.230 or (ERR2221354.contigs.RAST.CDS.1152 and ERR2221354.contigs.RAST.CDS.470)

64. 1-hexadec-7-enoyl-sn-glycerol 3-phosphate O-acyltransferase (n-C16:1), EC 2.3.1.51
   1-hexadec-9-enoyl-sn-glycerol 3-phosphate + cis-hexadec-9-enoyl-[acyl-carrier protein] (n-C16:1) -> acyl carrier protein + 1,2-dihexadec-9-enoyl-sn-glycerol 3-phosphate  (cytosol)
   Genes: ERR2221354.contigs.RAST.CDS.432

65. CDP-diacylglycerol synthetase (n-C16:1), EC 2.7.7.41
   CTP + H+ + 1,2-dihexadec-9-enoyl-sn-glycerol 3-phosphate -> CDP-1,2-dihexadec-9-enoylglycerol + Diphosphate  (cytosol)
   Genes: ERR2221354.contigs.RAST.CDS.779

66. CDP-Diacylglycerol pyrophostatase (n-C16:1), EC 3.6.1.26
   CDP-1,2-dihexadec-9-enoylglycerol + H2O -> CMP + 2 H+ + 1,2-dihexadec-9-enoyl-sn-glycerol 3-phosphate  (cytosol)
   Genes: ERR2221354.contigs.RAST.CDS.3198

67. Phosphatidylglycerol synthase (n-C16:1), EC 2.7.8.5
   CDP-1,2-dihexadec-9-enoylglycerol + Glycerol 3-phosphate -> CMP + H+ + Phosphatidylglycerophosphate (dihexadec-9-enoyl, n-C16:1)  (cytosol)
   Genes: ERR2221354.contigs.RAST.CDS.3929

68. phosphatidylglycerol phosphate phosphatase (n-C16:1), EC 3.1.3.27
   H2O + Phosphatidylglycerophosphate (dihexadec-9-enoyl, n-C16:1) -> Phosphatidylglycerol (dihexadec-9-enoyl, n-C16:1) + phosphate  (cytosol)
   Genes: ERR2221354.contigs.RAST.CDS.2980 or ERR2221354.contigs.RAST.CDS.2509

69. Phosphatidylserine syntase (n-C16:1), EC 2.7.8.8
   CDP-1,2-dihexadec-9-enoylglycerol + L-serine -> CMP + H+ + phosphatidylserine (dihexadec-9-enoyl, n-C16:1)  (cytosol)
   Genes: ERR2221354.contigs.RAST.CDS.3383

70. Phosphatidylserine decarboxylase (n-C16:1), EC 4.1.1.65
   H+ + phosphatidylserine (dihexadec-9-enoyl, n-C16:1) -> CO2 + phosphatidylethanolamine (dihexadec-9enoyl, n-C16:1)  (cytosol)
   Genes: ERR2221354.contigs.RAST.CDS.2051

71. Lysophospholipase L1 (2-acylglycerophosphotidate, n-C16:1), EC 3.1.1.5
   1-hexadec-9-enoyl-sn-glycerol 3-phosphate + H2O -> Glycerol 3-phosphate + H+ + Hexadecenoate (n-C16:1)  (cytosol)
   Genes: ERR2221354.contigs.RAST.CDS.729

72. glycerol-3-phosphate acyltransferase (C18:0), EC 2.3.1.15
   Glycerol 3-phosphate + Octadecanoyl-ACP (n-C18:0ACP) -> 1-octadecanoyl-sn-glycerol 3-phosphate + acyl carrier protein  (cytosol)
   Genes: ERR2221354.contigs.RAST.CDS.230 or (ERR2221354.contigs.RAST.CDS.1152 and ERR2221354.contigs.RAST.CDS.470)

73. stearoyl-1-acylglycerol-3-phosphate O-acyltransferase, EC 2.3.1.51
   1-octadecanoyl-sn-glycerol 3-phosphate + Stearoyl-CoA (n-C18:0CoA) -> CoA + 1,2-dioctadecanoyl-sn-glycerol 3-phosphate  (cytosol)
   Genes: ERR2221354.contigs.RAST.CDS.432

74. CDP-diacylglycerol synthetase (n-C18:0), EC 2.7.7.41
   CTP + H+ + 1,2-dioctadecanoyl-sn-glycerol 3-phosphate -> CDP-1,2-dioctadecanoylglycerol + Diphosphate  (cytosol)
   Genes: ERR2221354.contigs.RAST.CDS.779

75. CDP-Diacylglycerol pyrophostatase (n-C18:0), EC 3.6.1.26
   CDP-1,2-dioctadecanoylglycerol + H2O -> CMP + 2 H+ + 1,2-dioctadecanoyl-sn-glycerol 3-phosphate  (cytosol)
   Genes: ERR2221354.contigs.RAST.CDS.3198

76. Phosphatidylglycerol synthase (n-C18:0), EC 2.7.8.5
   CDP-1,2-dioctadecanoylglycerol + Glycerol 3-phosphate -> CMP + H+ + Phosphatidylglycerophosphate (dioctadecanoyl, n-C18:0)  (cytosol)
   Genes: ERR2221354.contigs.RAST.CDS.3929

77. phosphatidylglycerol phosphate phosphatase (n-C18:0), EC 3.1.3.27
   H2O + Phosphatidylglycerophosphate (dioctadecanoyl, n-C18:0) -> Phosphatidylglycerol (dioctadecanoyl, n-C18:0) + phosphate  (cytosol)
   Genes: ERR2221354.contigs.RAST.CDS.2980 or ERR2221354.contigs.RAST.CDS.2509

78. Phosphatidylserine syntase (n-C18:0), EC 2.7.8.8
   CDP-1,2-dioctadecanoylglycerol + L-serine -> CMP + H+ + phosphatidylserine (dioctadecanoyl, n-C18:0)  (cytosol)
   Genes: ERR2221354.contigs.RAST.CDS.3383

79. Phosphatidylserine decarboxylase (n-C18:0), EC 4.1.1.65
   H+ + phosphatidylserine (dioctadecanoyl, n-C18:0) -> CO2 + phosphatidylethanolamine (dioctadecanoyl, n-C18:0)  (cytosol)
   Genes: ERR2221354.contigs.RAST.CDS.2051

80. 1-octadecanoyl-sn-glycerol 3-phosphate O-acyltransferase (n-C18:0), EC 2.3.1.51
   1-octadecanoyl-sn-glycerol 3-phosphate + Octadecanoyl-ACP (n-C18:0ACP) -> acyl carrier protein + 1,2-dioctadecanoyl-sn-glycerol 3-phosphate  (cytosol)
   Genes: ERR2221354.contigs.RAST.CDS.432

81. Lysophospholipase L1 (2-acylglycerophosphotidate, n-C18:0), EC 3.1.1.5
   1-octadecanoyl-sn-glycerol 3-phosphate + H2O -> Glycerol 3-phosphate + H+ + octadecanoate (n-C18:0)  (cytosol)
   Genes: ERR2221354.contigs.RAST.CDS.729

82. glycerol-3-phosphate acyltransferase (C18:1), EC 2.3.1.15
   Glycerol 3-phosphate + cis-octadec-11-enoyl-[acyl-carrier protein] (n-C18:1) -> 1-octadec-11-enoyl-sn-glycerol 3-phosphate + acyl carrier protein  (cytosol)
   Genes: ERR2221354.contigs.RAST.CDS.230 or (ERR2221354.contigs.RAST.CDS.470 and ERR2221354.contigs.RAST.CDS.1152)

83. 1-octadec-7-enoyl-sn-glycerol 3-phosphate O-acyltransferase (n-C18:1), EC 2.3.1.51
   1-octadec-11-enoyl-sn-glycerol 3-phosphate + cis-octadec-11-enoyl-[acyl-carrier protein] (n-C18:1) -> acyl carrier protein + 1,2-dioctadec-11-enoyl-sn-glycerol 3-phosphate  (cytosol)
   Genes: ERR2221354.contigs.RAST.CDS.432

84. CDP-diacylglycerol synthetase (n-C18:1), EC 2.7.7.41
   CTP + H+ + 1,2-dioctadec-11-enoyl-sn-glycerol 3-phosphate -> CDP-1,2-dioctadec-11-enoylglycerol + Diphosphate  (cytosol)
   Genes: ERR2221354.contigs.RAST.CDS.779

85. CDP-Diacylglycerol pyrophostatase (n-C18:1), EC 3.6.1.26
   CDP-1,2-dioctadec-11-enoylglycerol + H2O -> CMP + 2 H+ + 1,2-dioctadec-11-enoyl-sn-glycerol 3-phosphate  (cytosol)
   Genes: ERR2221354.contigs.RAST.CDS.3198

86. Phosphatidylglycerol synthase (n-C18:1), EC 2.7.8.5
   CDP-1,2-dioctadec-11-enoylglycerol + Glycerol 3-phosphate -> CMP + H+ + Phosphatidylglycerophosphate (dioctadec-11-enoyl, n-C18:1)  (cytosol)
   Genes: ERR2221354.contigs.RAST.CDS.3929

87. phosphatidylglycerol phosphate phosphatase (n-C18:1), EC 3.1.3.27
   H2O + Phosphatidylglycerophosphate (dioctadec-11-enoyl, n-C18:1) -> Phosphatidylglycerol (dioctadec-11-enoyl, n-C18:1) + phosphate  (cytosol)
   Genes: ERR2221354.contigs.RAST.CDS.2980 or ERR2221354.contigs.RAST.CDS.2509

88. Phosphatidylserine syntase (n-C18:1), EC 2.7.8.8
   CDP-1,2-dioctadec-11-enoylglycerol + L-serine -> CMP + H+ + phosphatidylserine (dioctadec-11-enoyl, n-C18:1)  (cytosol)
   Genes: ERR2221354.contigs.RAST.CDS.3383

89. Phosphatidylserine decarboxylase (n-C18:1), EC 4.1.1.65
   H+ + phosphatidylserine (dioctadec-11-enoyl, n-C18:1) -> CO2 + phosphatidylethanolamine (dioctadec-11-enoyl, n-C18:1)  (cytosol)
   Genes: ERR2221354.contigs.RAST.CDS.2051

90. Lysophospholipase L1 (2-acylglycerophosphotidate, n-C18:1), EC 3.1.1.5
   1-octadec-11-enoyl-sn-glycerol 3-phosphate + H2O -> Glycerol 3-phosphate + H+ + octadecenoate (n-C18:1)  (cytosol)
   Genes: ERR2221354.contigs.RAST.CDS.729

91. anteisopentadecanoyl-glycerol-3-phosphate O-acyltransferase, EC 2.3.1.15
   fa4coa,Anteiso-C15:0 CoA Anteisopentadecanoyl-CoA + Glycerol 3-phosphate + H+ -> 1-anteisopentadecanoyl-sn-glycerol 3-phosphate (12-methyl-tetradecanoyl, anteiso-C15) + CoA  (cytosol)
   Genes: ERR2221354.contigs.RAST.CDS.230 or (ERR2221354.contigs.RAST.CDS.1152 and ERR2221354.contigs.RAST.CDS.470)

92. anteisopentadecanoyl-1-acylglycerol-3-phosphate O-acyltransferase, EC 2.3.1.51
   1-anteisopentadecanoyl-sn-glycerol 3-phosphate (12-methyl-tetradecanoyl, anteiso-C15) + fa4coa,Anteiso-C15:0 CoA Anteisopentadecanoyl-CoA -> CoA + H+ + 1,2-dianteisopentadecanoyl-sn-glycerol 3-phosphate (12-methyl-tetradecanoyl, anteiso-C15)  (cytosol)
   Genes: ERR2221354.contigs.RAST.CDS.432

93. anteisopentadecanoyl-phosphatidate cytidylyltransferase, EC 2.7.7.41
   CTP + H+ + 1,2-dianteisopentadecanoyl-sn-glycerol 3-phosphate (12-methyl-tetradecanoyl, anteiso-C15) -> CDP-1,2-dianteisopentadecanoylglycerol (12-methyl-tetradecanoyl, anteiso-C15) + Diphosphate  (cytosol)
   Genes: ERR2221354.contigs.RAST.CDS.779

94. anteisopentadecanoyl-CDPdiacylglycerolsn-glycerol-3-phosphate 3-phosphatidyltransferase, EC 2.7.8.5
   CDP-1,2-dianteisopentadecanoylglycerol (12-methyl-tetradecanoyl, anteiso-C15) + Glycerol 3-phosphate -> CMP + H+ + Phosphatidylglycerophosphate (12-methyl-tetradecanoyl, anteiso-C15)  (cytosol)
   Genes: ERR2221354.contigs.RAST.CDS.3929

95. anteisopentadecanoyl-Phosphatidylglycerophosphate phosphohydrolase, EC 3.1.3.27
   H2O + Phosphatidylglycerophosphate (12-methyl-tetradecanoyl, anteiso-C15) -> Phosphatidylglycerol (12-methyl-tetradecanoyl, anteiso-C15) + phosphate  (cytosol)
   Genes: ERR2221354.contigs.RAST.CDS.2980 or ERR2221354.contigs.RAST.CDS.2509

96. anteisopentadecanoyl-CDPdiacylglycerol-serine O-phosphatidyltransferase, EC 2.7.8.8
   CDP-1,2-dianteisopentadecanoylglycerol (12-methyl-tetradecanoyl, anteiso-C15) + L-serine -> CMP + H+ + Phosphatidylserine (12-methyl-tetradecanoyl, anteiso-C15)  (cytosol)
   Genes: ERR2221354.contigs.RAST.CDS.3383

97. anteisopentadecanoyl-phosphatidylserine decarboxylase, EC 4.1.1.65
   H+ + Phosphatidylserine (12-methyl-tetradecanoyl, anteiso-C15) -> CO2 + Phosphatidylethanolamine (12-methyl-tetradecanoyl, anteiso-C15)  (cytosol)
   Genes: ERR2221354.contigs.RAST.CDS.2051

98. anteisoheptadecanoyl-glycerol-3-phosphate O-acyltransferase, EC 2.3.1.15
   fa12coa,Anteiso-C17:0 CoA Anteisoheptadecanoyl-CoA + Glycerol 3-phosphate -> 1-anteisoheptadecanoyl-sn-glycerol 3-phosphate (14-methyl-hexadecanoyl, anteiso-C17) + CoA  (cytosol)
   Genes: ERR2221354.contigs.RAST.CDS.230 or (ERR2221354.contigs.RAST.CDS.1152 and ERR2221354.contigs.RAST.CDS.470)

99. anteisoheptadecanoyl-1-acylglycerol-3-phosphate O-acyltransferase, EC 2.3.1.51
   1-anteisoheptadecanoyl-sn-glycerol 3-phosphate (14-methyl-hexadecanoyl, anteiso-C17) + fa12coa,Anteiso-C17:0 CoA Anteisoheptadecanoyl-CoA -> CoA + 1,2-dianteisoheptadecanoyl-sn-glycerol 3-phosphate (14-methyl-hexadecanoyl, anteiso-C17)  (cytosol)
   Genes: ERR2221354.contigs.RAST.CDS.432